Alanine, aspartate and glutamate metabolism in Saccharomyces cerevisiae S288C
Subsystem of Model Exported from COBRA Toolbox (hongzhonglu/yeast_GEM_multi_omics_analysis), a genome-scale metabolic model of Saccharomyces cerevisiae S288C. It holds 14 reactions and 17 genes.

1. 1-pyrroline-5-carboxylate dehydrogenase (r_0012)
   1-pyrroline-5-carboxylate + 2 H2O + NAD => H+ + L-glutamate + NADH  (cytoplasm)
   Genes: PUT2
   Note: rxnDirection curated (PR #227)

2. aspartate transaminase (r_0217)
   L-glutamate + oxaloacetate => 2-oxoglutarate + L-aspartate  (cytoplasm)
   Genes: AAT1

3. L-alanine transaminase (r_0674)
   2-oxoglutarate + L-alanine <=> L-glutamate + pyruvate  (cytoplasm)
   Genes: ALT1

4. aspartate transaminase (r_0218)
   2-oxoglutarate + L-aspartate <=> L-glutamate + oxaloacetate  (cytoplasm)
   Genes: AAT2

5. glutamate dehydrogenase (NADP) (r_0471)
   2-oxoglutarate + ammonium + H+ + NADPH => H2O + L-glutamate + NADP(+)  (cytoplasm)
   Genes: GDH3 or GDH1

6. aspartate transaminase (r_0216)
   2-oxoglutarate + L-aspartate <=> L-glutamate + oxaloacetate  (cytoplasm)
   Genes: AAT2

7. glutamate decarboxylase (r_0469)
   H+ + L-glutamate => CO2 + gamma-aminobutyrate  (cytoplasm)
   Genes: GAD1

8. 4-aminobutyrate transaminase (r_0068)
   2-oxoglutarate + gamma-aminobutyrate => L-glutamate + succinic semialdehyde  (cytoplasm)
   Genes: UGA1

9. glutamine synthetase (r_0476)
   ammonium + ATP + L-glutamate => ADP + H+ + L-glutamine + phosphate  (cytoplasm)
   Genes: GLN1

10. asparagine synthase (glutamine-hydrolysing) (r_0211)
   ATP + H2O + L-aspartate + L-glutamine => AMP + diphosphate + H+ + L-asparagine + L-glutamate  (cytoplasm)
   Genes: ASN2 or ASN1

11. L-asparaginase (r_0679)
   H2O + L-asparagine => ammonium + L-aspartate  (cytoplasm)
   Genes: ASP1

12. glutaminase (r_0475)
   H2O + L-glutamine => ammonium + L-glutamate  (cytoplasm)
   Genes: SNO3 or SNO2

13. glutamine-fructose-6-phosphate transaminase (r_0477)
   D-fructose 6-phosphate + L-glutamine => alpha-D-glucosamine 6-phosphate + L-glutamate  (cytoplasm)
   Genes: YMR084W or GFA1
   Note: alternative MetaNetX ID MNXR124393 (PR #220)

14. succinate-semialdehyde dehydrogenase (NADP) (r_1023)
   H2O + NADP(+) + succinic semialdehyde => 2 H+ + NADPH + succinate  (cytoplasm)
   Genes: UGA2